C4 photosynthetic carbon assimilation cycle, PEPCK type in Escherichia albertii
Subsystem of Escherichia_albertii_Metacyc (JunGeng/Microbiota-D3), a genome-scale metabolic model of Escherichia albertii. It holds 5 reactions and 6 genes.

1. alanine aminotransferase;alanine:2-oxoglutarate aminotransferase;alanine transaminase;glutamatemdashpyruvate aminotransferase;L-alanine:2-oxoglutarate aminotransferase, EC 2.6.1.2
   2-oxoglutarate + L-alanine <-> L-glutamate + pyruvate  (system)
   Genes: WP_000074522.1 or WP_044708859.1

2. aspartate aminotransferase;aspartate transaminase, EC 2.6.1.1
   2-oxoglutarate + L-aspartate <-> L-glutamate + oxaloacetate  (system)
   Genes: aspC [WP_000462676.1]

3. phosphoenolpyruvate carboxykinase (ATP), EC 4.1.1.49
   ATP + oxaloacetate -> ADP + CO2 + phosphoenolpyruvate  (system)
   Genes: WP_010325651.1

4. phosphoenolpyruvate carboxylase, EC 4.1.1.31
   hydrogencarbonate + phosphoenolpyruvate -> oxaloacetate + phosphate  (system)
   Genes: ppc [WP_001005557.1]

5. malate dehydrogenase (oxaloacetate-decarboxylating) (NADP+), EC 1.1.1.40
   (S)-malate + NADP+ -> CO2 + NADPH + pyruvate  (system)
   Genes: WP_113623204.1

Genes: WP_000074522.1, WP_044708859.1, aspC, WP_010325651.1, ppc, WP_113623204.1